Biosynthesis of unsaturated fatty acids in Prochlorococcus marinus (strain NATL2A)
Subsystem of Path2Models BMID000000140928, a genome-scale metabolic model of Prochlorococcus marinus (strain NATL2A). It holds 8 reactions and 6 genes.
The model assigns no subsystems; reactions are grouped by the KEGG pathway of their KEGG reaction, so a group may be only a fragment of its pathway. Arrows are two-way because the pipeline did not curate directions.

reaction | equation | compartment | EC | gene rule | PMID
MNXR1839_i: R07765 | H(+) + NADH(2-) + (2E)-Octadecenoyl-[acp] ⇌ Octadecanoyl-[acyl-carrier protein] + NAD(+) | intracellular | 1.3.1.93 | PMN2A_1648 | -
MNXR59480_i: Acyl-[acyl-carrier-protein],hydrogen-donor:oxygen oxidoreductase | Oleoyl-[acyl-carrier protein] + 2 H2O + an oxidized electron acceptor ⇌ Octadecanoyl-[acyl-carrier protein] + AH2 + dioxygen | intracellular | 1.14.19.2 | PMN2A_1271 | -
MNXR14994_i: steroyl-CoA,hydrogen-donor:oxygen oxidoreductase | 2 H(+) + 2 ferrocytochrome b5 + stearoyl-CoA(4-) + dioxygen ⇌ 2 ferricytochrome b5 + 2 H2O + oleoyl-CoA(4-) | intracellular | 1.14.19.1 | PMN2A_1271 | -
MNXR148_i: R07764 | H2O + (2E)-Octadecenoyl-[acp] ⇌ 3-Hydroxyoctadecanoyl-[acp] | intracellular | 4.2.1.134 | PMN2A_0907 | -
MNXR192_i: R07763 | H(+) + 3-Oxostearoyl-[acp] + NADPH ⇌ 3-Hydroxyoctadecanoyl-[acp] + NADP(+) | intracellular | 1.1.1.100 | PMN2A_1785 | -
MNXR60504_i: R07759 | H(+) + 3-oxooctadecanoyl-CoA(4-) + NADPH ⇌ 3-hydroxyoctadecanoyl-CoA(4-) + NADP(+) | intracellular | 1.1.1.-, 1.1.1.211, 1.1.1.330 | PMN2A_1785 | -
MNXR36453_i: R07762 | CO(2) + 3-Oxostearoyl-[acp] + holo-[acyl-carrier protein] ⇌ carboxyacetyl-[acyl-carrier protein] + palmitoyl-[acyl-carrier protein] | intracellular | 2.3.1.179, 2.3.1.199, 2.3.1.41 | PMN2A_1186 | -
MNXR1988_i: Palmitoyl-CoA hydrolase | H2O + palmitoyl-CoA ⇌ H(+) + palmitate + CoA | intracellular | 3.1.2.2, 3.1.2.22 | PMN2A_1737 | -